Path2Models BMID000000141478: Toluene degradation
Organism: Acinetobacter baumannii (strain ATCC 17978 / NCDC KC 755)
9 reactions and 15 genes.
The model assigns no subsystems; reactions are grouped by the KEGG pathway of their KEGG reaction, so a group may be only a fragment of its pathway. Arrows are two-way because the pipeline did not curate directions.

1. 4-Methylmuconolactone lyase (decyclizing) (MNXR59822_i), EC 5.5.1.1, 5.5.1.7
   H(+) + 3-methyl-cis,cis-muconate <-> 4-carboxylatomethyl-4-methylbut-2-en-1,4-olide(1-)  (intracellular)
   Genes: A1S_1843

2. 4-Methylcatechol:oxygen 1,2-oxidoreductase(decyclizing) (MNXR59821_i), EC 1.13.11.1
   2 H(+) + 3-methyl-cis,cis-muconate <-> dioxygen + 4-methylcatechol  (intracellular)
   Genes: A1S_1845

3. toluene,NADH:oxygen oxidoreductase (1,2-hydroxylating) (MNXR7592_i), EC 1.14.12.11
   H(+) + NADH(2-) + dioxygen + toluene <-> toluene-cis-1,2-dihydrodiol + NAD(+)  (intracellular)
   Genes: A1S_0945 or A1S_0951

4. Toluene,NADPH:oxogen oxidoreductase (3-hydroxylating) (MNXR15357_i), EC 1.14.13.-
   H2O + 3-phenylphenol + NADP(+) <-> H(+) + dioxygen + NADPH + toluene  (intracellular)
   Genes: A1S_2591

5. dienelactone hydrolase (MNXR58015_i), EC 3.1.1.45
   H2O + 3-Chloro-2-methyldienelactone <-> H(+) + 3-chloro-2-methyl-maleylacetate  (intracellular)
   Genes: A1S_1741

6. dienelactone hydrolase (MNXR10797_i), EC 3.1.1.-, 3.1.1.45
   H2O + 2-chloro-5-methyl-dienelactone <-> H(+) + 2-chloro-5-methyl-maleylacetate  (intracellular)
   Genes: A1S_1741

7. muconate cycloisomerase (MNXR61069_i), EC 5.5.1.1
   H(+) + 3-methyl-cis,cis-muconate <-> 4-carboxylatomethyl-3-methylbut-2-en-1,4-olide(1-)  (intracellular)
   Genes: A1S_1843

8. R09226 (MNXR18706_i), EC 3.1.1.-, 3.1.1.24
   H2O + 4-methyl-3-oxoadipate-enol-lactone <-> H(+) + 4-methyl-3-oxoadipate  (intracellular)
   Genes: MetaCyc_GI0Q_1877_MONOMER

9. R05599 (MNXR16220_i), EC 4.2.1.-
   H2O + (E)-2-benzylidenesuccinyl-CoA(5-) <-> 2-carboxymethyl-3-hydroxyphenylpropionyl-CoA  (intracellular)
   Genes: MetaCyc_GI0Q_100_MONOMER or MetaCyc_GI0Q_101_MONOMER or MetaCyc_GI0Q_1323_MONOMER or MetaCyc_GI0Q_1329_MONOMER or MetaCyc_GI0Q_1330_MONOMER or MetaCyc_GI0Q_1556_MONOMER or MetaCyc_GI0Q_2536_MONOMER or MetaCyc_GI0Q_2995_MONOMER